Glycine, serine, alanine, and threonine metabolism in Escherichia coli 93 0624
Subsystem of AGORA2 Escherichia coli 93 0624, a genome-scale metabolic model of Escherichia coli 93 0624, version 2.01. It holds 22 reactions and 39 genes.

1. Aminoacetone:Oxygen Oxidoreductase (Deaminating) (Flavin-Containing) (AACTOOR), EC 1.4.3.21, 1.4.3.4, 1.4.3.6
   ammonioacetone + H2O + O2 → Hydrogen peroxide + methylglyoxal + Ammonium  (cytosol)
   Genes: EC930624_RS18610
   Rhea 28189; KEGG R02529; MetaNetX MNXR95149

2. aspartate kinase, irreversible (ASPKi)
   L-aspartate + ATP → 4-Phospho-L-aspartate + ADP  (cytosol)
   Genes: 869680.4.1658.peg or 869680.4.4888.peg or 869680.4.4968.peg

3. aspartate-semialdehyde dehydrogenase (ASAD), EC 1.2.1.11
   L-Aspartate 4-semialdehyde + NADP+ + phosphate ⇌ 4-Phospho-L-aspartate + H+ + NADPH  (cytosol)
   Genes: 869680.4.1829_2.peg or 869680.4.2685_2.peg
   MetaNetX MNXR832

4. choline dehydrogenase (CHOLD), EC 1.1.1.-, 1.1.1.1
   Choline + NAD+ → betaine aldehyde + H+ + NADH  (cytosol)
   Genes: (EC930624_RS03020 or WP_001159103.1) or (EC930624_RS21825 or EC930624_RS13525 or WP_000737339.1 or WP_000855625.1 or EC930624_RS13080 or EC930624_RS10765 or EC930624_RS03115)
   Rhea 33054; KEGG R08557; MetaNetX MNXR96697

5. betaine-aldehyde dehydrogenase (BETALDHx), EC 1.2.1.8
   betaine aldehyde + H2O + NAD+ → glycine betaine + 2 H+ + NADH  (cytosol)
   Genes: EC930624_RS03025
   Rhea 15308; KEGG R02565; MetaNetX MNXR96237

6. betaine-aldehyde dehydrogenase (BETALDHy), EC 1.2.1.8
   betaine aldehyde + H2O + NADP+ → glycine betaine + 2 H+ + NADPH  (cytosol)
   Genes: EC930624_RS03025
   Rhea 30070; KEGG R02566; MetaNetX MNXR96238

7. homoserine dehydrogenase (NADH) (HSDx), EC 1.1.1.3
   L-homoserine + NAD+ ⇌ L-Aspartate 4-semialdehyde + H+ + NADH  (cytosol)
   Genes: 869680.4.1658_1.peg or 869680.4.4968_1.peg
   MetaNetX MNXR3044

8. homoserine dehydrogenase (NADPH) (HSDy), EC 1.1.1.3
   L-homoserine + NADP+ ⇌ L-Aspartate 4-semialdehyde + H+ + NADPH  (cytosol)
   Genes: 869680.4.1658.peg or 869680.4.4968.peg
   MetaNetX MNXR3045

9. homoserine kinase (HSK), EC 2.7.1.39
   ATP + L-homoserine → ADP + H+ + O-phosphonato-L-homoserine(2-)  (cytosol)
   Genes: 869680.4.1657_6.peg
   Rhea 13988; KEGG R01771; MetaNetX MNXR100737

10. Threonine Synthase (THRS), EC 4.2.3.1
   H2O + O-phosphonato-L-homoserine(2-) → phosphate + L-threonine  (cytosol)
   Genes: 869680.4.1656.peg
   KEGG R01466; MetaNetX MNXR104846

11. Threonine aldolase (THRAi)
   L-threonine → Acetaldehyde + Glycine  (cytosol)
   Genes: 869680.4.1044.peg

12. glycine-cleavage complex (GCCa), EC 1.4.4.2
   Glycine + H+ + Lipoylprotein → S-Aminomethyldihydrolipoylprotein + CO2  (cytosol)
   Genes: EC930624_RS04710
   MetaNetX MNXR55549

13. glycine cleavage complex (GCCb), EC 2.1.2.10
   S-Aminomethyldihydrolipoylprotein + 5,6,7,8-Tetrahydrofolate → Dihydrolipolprotein + 5,10-Methylenetetrahydrofolate + Ammonium  (cytosol)
   Genes: (EC930624_RS04715 and EC930624_RS04720) or (EC930624_RS08845 or WP_001028614.1)
   MetaNetX MNXR82977

14. glycine-cleavage complex (GCCc), EC 1.8.1.4
   Dihydrolipolprotein + NAD+ → H+ + Lipoylprotein + NADH  (cytosol)
   Genes: EC930624_RS17445 or (EC930624_RS04710 and EC930624_RS04715) or (unknown gene and EC930624_RS04715 and unknown gene)
   MetaNetX MNXR2572

15. Glycine Hydroxymethyltransferase, Reversible (GHMT2r), EC 2.1.2.1
   L-serine + 5,6,7,8-Tetrahydrofolate ⇌ Glycine + H2O + 5,10-Methylenetetrahydrofolate  (cytosol)
   Genes: 869680.4.3327.peg
   Rhea 15484; KEGG R00945; MetaNetX MNXR100142

16. glycine C-acetyltransferase (GLYAT), EC 2.3.1.29
   Acetyl-CoA + Glycine ⇌ L-2-amino-3-oxobutanoic acid + CoA  (cytosol)
   Genes: 869680.4.3844_4.peg or 869680.4.4049_5.peg
   MetaNetX MNXR69171

17. L-threonine dehydrogenase (THRD), EC 1.1.1.103
   NAD+ + L-threonine → L-2-amino-3-oxobutanoic acid + H+ + NADH  (cytosol)
   Genes: 869680.4.3845.peg
   MetaNetX MNXR69968

18. L-Threonine Deaminase (THRD_L), EC 4.3.1.19
   L-threonine → 2-Oxobutanoate + Ammonium  (cytosol)
   Genes: 869680.4.3695_3.peg or 869680.4.3912_2.peg
   KEGG R00996; MetaNetX MNXR104714

19. O-carbamoyl-L-serine ammonia-lyase (decarboxylating; pyruvate-forming) (OCSERAL)
   H2O + H+ + O-Carbamoyl-L-serine ⇌ CO2 + 2 Ammonium + Pyruvate  (cytosol)
   Genes: WP_000626410.1 or WP_000624303.1

20. Phosphoserine Transaminase (PSERT), EC 2.6.1.52
   3-phosphonatooxypyruvate(3-) + L-glutamate → 2-Oxoglutarate + O-Phospho-L-serine  (cytosol)
   Genes: 869680.4.991_2.peg
   Rhea 14332; KEGG R04173; MetaNetX MNXR103225

21. Phosphoserine Phosphatase (L-Serine) (PSP_L), EC 3.1.3.3
   H2O + O-Phospho-L-serine → phosphate + L-serine  (cytosol)
   Genes: 869680.4.1674_4.peg
   Rhea 21211; KEGG R00582; MetaNetX MNXR103260

22. d_Serine deaminase (SERD_D), EC 4.3.1.18
   D-serine → Ammonium + Pyruvate  (cytosol)
   Genes: WP_000426426.1 or EC930624_RS16285
   MetaNetX MNXR84189

Genes: EC930624_RS18610, 869680.4.1829_2.peg, 869680.4.2685_2.peg, 869680.4.1658.peg, 869680.4.4888.peg, 869680.4.4968.peg, EC930624_RS03025, EC930624_RS03020, WP_001159103.1, EC930624_RS21825, EC930624_RS13525, WP_000737339.1, WP_000855625.1, EC930624_RS13080, EC930624_RS10765, EC930624_RS03115, EC930624_RS04710, EC930624_RS04715, EC930624_RS04720, EC930624_RS08845, WP_001028614.1, EC930624_RS17445, 869680.4.3327.peg, 869680.4.3844_4.peg, 869680.4.4049_5.peg, 869680.4.1658_1.peg, 869680.4.4968_1.peg, 869680.4.1657_6.peg, WP_000626410.1, WP_000624303.1, 869680.4.991_2.peg, 869680.4.1674_4.peg, WP_000426426.1, EC930624_RS16285, 869680.4.1044.peg, 869680.4.3845.peg, 869680.4.3695_3.peg, 869680.4.3912_2.peg, 869680.4.1656.peg